1382924.3 (emmamglass/PATHGENN): Exchange and demand reactions
Organism: Helicobacter pylori oki422
54 reactions.

Boundary reactions, extracellular, both ways: L-Valine; L-Tryptophan; L-Proline; Phosphate; Citrulline; Oxalate; BIOT; Adenosine; Guanosine; Mn2+; L-Leucine; L-Histidine; Nicotinamide; L-Asparagine; Pyridoxol; Oxaloacetate; N2; Ca2+; Citrate; D-Fructose; L-Methionine; Folate; Fe2+; Thiamin; Cl-; Nitrate; PAN; Deoxycytidine; Tetrathionate; L-Cysteine; L-Threonine; L-Phenylalanine; Co2+; K+; L-Tyrosine; Mg; 2-Oxoglutarate; L-Alanine; Na+; Riboflavin; H2O; H+; Nitrite; Menaquinol 8; L-Arginine; L-Aspartate; L-Glutamine; L-Glutamate; Glycine; L-Isoleucine; L-Lysine; L-Serine; D-Glucose.
Boundary reactions, cytosol, leaves the system: Biomass.